Lactobacillus sakei strain RI-499 (Tjmoutinho/Lactobacillus): Pentose phosphate pathway
Organism: Latilactobacillus sakei
13 reactions and 14 genes.
The model file names no subsystems; reactions are grouped by the subsystem or pathway that their identifiers have in BiGG, VMH, KEGG or MetaCyc, so a group may be only a fragment of its pathway.

1. ATP:D-ribose 5-phosphotransferase, EC 2.7.1.15
   ATP + D-Ribose <=> ADP + H+ + ribose-5-phosphate  (cytosol)
   Genes: 1599__SBML_DOT@SBML_DOT__peg_._1903

2. ATP:D-ribose-5-phosphate diphosphotransferase, EC 2.7.6.1
   ATP + ribose-5-phosphate <=> AMP + H+ + PRPP  (cytosol)
   Genes: 1599__SBML_DOT@SBML_DOT__peg_._54

3. D-Ribose 1,5-phosphomutase, EC 5.4.2.2, 5.4.2.7
   Ribose 1-phosphate <=> ribose-5-phosphate  (cytosol)
   Genes: 1599__SBML_DOT@SBML_DOT__peg_._1489

4. ATP:2-dehydro-3-deoxy-D-gluconate 6-phosphotransferase, EC 2.7.1.178, 2.7.1.45
   ATP + 2-keto-3-deoxygluconate <=> ADP + H+ + 2-Keto-3-deoxy-6-phosphogluconate  (cytosol)
   Genes: 1599__SBML_DOT@SBML_DOT__peg_._1138 or 1599__SBML_DOT@SBML_DOT__peg_._1651

5. 2-Deoxy-D-ribose 1-phosphate 1,5-phosphomutase, EC 5.4.2.7
   deoxyribose-1-phosphate <=> deoxyribose-5-phosphate  (cytosol)
   Genes: 1599__SBML_DOT@SBML_DOT__peg_._1489

6. 2-deoxy-D-ribose-5-phosphate acetaldehyde-lyase (D-glyceraldehyde-3-phosphate-forming), EC 4.1.2.4
   deoxyribose-5-phosphate <=> Acetaldehyde + Glyceraldehyde3-phosphate  (cytosol)
   Genes: 1599__SBML_DOT@SBML_DOT__peg_._1488

7. Deoxyribokinase, EC 2.7.1.15
   ADP + H+ + deoxyribose-5-phosphate <=> ATP + Thyminose  (cytosol)
   Genes: 1599__SBML_DOT@SBML_DOT__peg_._1903

8. ATP:D-Gluconate 6-phosphotransferase, EC 2.7.1.12
   ATP + GLCN <=> ADP + H+ + 6-Phospho-D-gluconate  (cytosol)
   Genes: 1599__SBML_DOT@SBML_DOT__peg_._557 or 1599__SBML_DOT@SBML_DOT__peg_._557

9. 6-Phospho-D-gluconate:NADP+ 2-oxidoreductase (decarboxylating), EC 1.1.1.351, 1.1.1.44
   NADP + 6-Phospho-D-gluconate => NADPH + CO2 + D-Ribulose5-phosphate  (cytosol)
   Genes: 1599__SBML_DOT@SBML_DOT__peg_._294 or 1599__SBML_DOT@SBML_DOT__peg_._558

10. D-Ribulose-5-phosphate 3-epimerase, EC 5.1.3.1
   D-Ribulose5-phosphate <=> D-Xylulose5-phosphate  (cytosol)
   Genes: 1599__SBML_DOT@SBML_DOT__peg_._1793 or 1599__SBML_DOT@SBML_DOT__peg_._422

11. D-Xylulose 5-phosphate D-glyceraldehyde-3-phosphate-lyase (adding phosphate; acetyl-phosphate-forming), EC 4.1.2.22, 4.1.2.9
   Phosphate + D-Xylulose5-phosphate => H2O + Glyceraldehyde3-phosphate + Acetylphosphate  (cytosol)
   Genes: 1599__SBML_DOT@SBML_DOT__peg_._566

12. beta-D-Glucose-6-phosphate:NADP+ 1-oxoreductase, EC 1.1.1.49
   NADP + beta-D-Glucose 6-phosphate <=> NADPH + H+ + 6-phospho-D-glucono-1-5-lactone  (cytosol)
   Genes: 1599__SBML_DOT@SBML_DOT__peg_._226

13. 6-Phospho-D-glucono-1,5-lactone lactonohydrolase, EC 3.1.1.31
   H2O + 6-phospho-D-glucono-1-5-lactone => H+ + 6-Phospho-D-gluconate  (cytosol)
   Genes: 1599__SBML_DOT@SBML_DOT__peg_._1388

Genes: 1599__SBML_DOT@SBML_DOT__peg_._1903, 1599__SBML_DOT@SBML_DOT__peg_._1138, 1599__SBML_DOT@SBML_DOT__peg_._1651, 1599__SBML_DOT@SBML_DOT__peg_._1793, 1599__SBML_DOT@SBML_DOT__peg_._422, 1599__SBML_DOT@SBML_DOT__peg_._1388, 1599__SBML_DOT@SBML_DOT__peg_._1489, 1599__SBML_DOT@SBML_DOT__peg_._1488, 1599__SBML_DOT@SBML_DOT__peg_._54, 1599__SBML_DOT@SBML_DOT__peg_._294, 1599__SBML_DOT@SBML_DOT__peg_._558, 1599__SBML_DOT@SBML_DOT__peg_._566, 1599__SBML_DOT@SBML_DOT__peg_._557, 1599__SBML_DOT@SBML_DOT__peg_._226